pectin degradation II in an organism or community that the file does not name
Subsystem of GCA_029023785.1 (dienerlab/2026_strain_course), a genome-scale metabolic model of an organism or community that the file does not name. It holds 4 reactions and 1 gene.

1. D-glucuronate aldose-ketose-isomerase (rxn01080_c0), EC 5.3.1.12
   Glucuronate <=> D-Fructuronate  (cytosol)
   Genes: CP118955_1_2168
   KEGG R01482; MetaNetX MNXR100468

2. D-glucuronate aldose-ketose-isomerase (rxn15213_c0), EC 5.3.1.12
   beta-D-Glucuronic acid <=> D-Fructuronate  (cytosol)
   Genes: CP118955_1_2168

3. D-Galacturonate aldose-ketose-isomerase (rxn01457_c0), EC 5.3.1.12
   D-Galacturonate <=> D-Tagaturonate  (cytosol)
   Genes: CP118955_1_2168
   KEGG R01983; MetaNetX MNXR100469

4. D-Galacturonate aldose-ketose-isomerase (rxn15293_c0), EC 5.3.1.12
   galacturonate <=> D-Tagaturonate  (cytosol)
   Genes: CP118955_1_2168